Purine and Pyrimidine Biosynthesis in an organism or community that the file does not name
Subsystem of E. coli iJR904 (bioasp/meneco-pp), a genome-scale metabolic model of an organism or community that the file does not name. It holds 18 reactions.
The model file names no subsystems; reactions are grouped by the subsystem or pathway that their identifiers have in BiGG, VMH, KEGG or MetaCyc, so a group may be only a fragment of its pathway.

1. Phosphoribosylaminoimidazole carboxylase (mutase rxn), EC 5.4.99.18
   5-amino-1-(5-phospho-D-ribosyl)imidazole-4-carboxylate ⇌ 5-phosphoribosyl-5-carboxyaminoimidazole  (cytosol)

2. Aspartate carbamoyltransferase, EC 2.1.3.2
   asp-L + Carbamoyl phosphate → H+ + Phosphate + N-Carbamoyl-L-aspartate  (cytosol)

3. CTP synthase (glutamine), EC 6.3.4.2
   ATP C10H12N5O13P3 + gln-L + H2O + UTP C9H11N2O15P3 → ADP C10H12N5O10P2 + 2 H+ + glu-L + CTP C9H12N3O14P3 + Phosphate  (cytosol)

4. Dihydoorotic acid dehydrogenase (quinone8)
   (S)-Dihydroorotate + Ubiquinone-8 → Orotate C5H3N2O4 + Ubiquinol-8  (cytosol)

5. Orotate phosphoribosyltransferase, EC 2.4.2.10
   Orotidine 5'-phosphate + Diphosphate ⇌ Orotate C5H3N2O4 + 5-Phospho-alpha-D-ribose 1-diphosphate  (cytosol)

6. Glutamine phosphoribosyldiphosphate amidotransferase, EC 2.4.2.14
   gln-L + H2O + 5-Phospho-alpha-D-ribose 1-diphosphate → glu-L + Diphosphate + 5-Phospho-beta-D-ribosylamine  (cytosol)

7. Phosphoribosylglycinamide synthase, EC 6.3.4.13
   ATP C10H12N5O13P3 + Glycine + 5-Phospho-beta-D-ribosylamine ⇌ ADP C10H12N5O10P2 + H+ + N1-(5-Phospho-D-ribosyl)glycinamide + Phosphate  (cytosol)

8. Phosphoribosylglycinamide formyltransferase, EC 2.1.2.2
   10-Formyltetrahydrofolate + N1-(5-Phospho-D-ribosyl)glycinamide ⇌ N2-Formyl-N1-(5-phospho-D-ribosyl)glycinamide + H+ + 5,6,7,8-Tetrahydrofolate  (cytosol)

9. Phosphoribosylaminoimidazolecarboxamide formyltransferase, EC 2.1.2.3
   10-Formyltetrahydrofolate + 5-Amino-1-(5-Phospho-D-ribosyl)imidazole-4-carboxamide ⇌ 5,6,7,8-Tetrahydrofolate + 5-Formamido-1-(5-phospho-D-ribosyl)imidazole-4-carboxamide  (cytosol)

10. GAR transformylase-T, EC 2.1.2, 2.1.2.-
   ATP C10H12N5O13P3 + Formate + N1-(5-Phospho-D-ribosyl)glycinamide → N2-Formyl-N1-(5-phospho-D-ribosyl)glycinamide + ADP C10H12N5O10P2 + H+ + Phosphate  (cytosol)

11. Phosphoribosylaminoimidazole synthase, EC 6.3.3.1
   ATP C10H12N5O13P3 + 2-(Formamido)-N1-(5-phospho-D-ribosyl)acetamidine → ADP C10H12N5O10P2 + 2 H+ + Phosphate + 5-amino-1-(5-phospho-D-ribosyl)imidazole  (cytosol)

12. Phosphoribosylaminoimidazolesuccinocarboxamide synthase, EC 6.3.2.6
   5-amino-1-(5-phospho-D-ribosyl)imidazole-4-carboxylate + asp-L + ATP C10H12N5O13P3 → ADP C10H12N5O10P2 + H+ + Phosphate + (S)-2-[5-Amino-1-(5-phospho-D-ribosyl)imidazole-4-carboxamido]succinate  (cytosol)

13. Adenylosuccinate lyase, EC 4.3.2.2
   (S)-2-[5-Amino-1-(5-phospho-D-ribosyl)imidazole-4-carboxamido]succinate ⇌ 5-Amino-1-(5-Phospho-D-ribosyl)imidazole-4-carboxamide + Fumarate  (cytosol)

14. Adenylsuccinate lyase, EC 4.3.2.2
   N6-(1,2-Dicarboxyethyl)-AMP ⇌ Fumarate + AMP C10H12N5O7P  (cytosol)

15. Adenylosuccinate synthase, EC 6.3.4.4
   asp-L + GTP C10H12N5O14P3 + IMP C10H11N4O8P → 2 H+ + Phosphate + N6-(1,2-Dicarboxyethyl)-AMP + GDP C10H12N5O11P2  (cytosol)

16. GMP reductase, EC 1.7.1.7
   GMP C10H12N5O8P + 2 H+ + NADPH → IMP C10H11N4O8P + NADP+ + Ammonium  (cytosol)

17. IMP dehydrogenase, EC 1.1.1.205
   H2O + IMP C10H11N4O8P + NAD+ → H+ + Xanthosine 5'-phosphate + NADH  (cytosol)

18. GMP synthase, EC 6.3.5.2
   ATP C10H12N5O13P3 + gln-L + H2O + Xanthosine 5'-phosphate → 2 H+ + GMP C10H12N5O8P + glu-L + Diphosphate + AMP C10H12N5O7P  (cytosol)